A KEGG organism pathway
Organism: Clostridium kluyveri DSM 555 (Prokaryotes > Bacteria > Clostridia > Clostridium)
The steps and any description are KEGG's general ones. This genome's genes are matched to them by orthology.

Reaction sequence 1
(1) alpha-D-Glucose => alpha-D-Glucose 6-phosphate. ATP + alpha-D-Glucose <=> ADP + alpha-D-Glucose 6-phosphate (R01786, EC 2.7.1.2). Catalysed by glucokinase: CKL_1597.
(2) alpha-D-Glucose 6-phosphate <=> D-Fructose 6-phosphate (R13199, EC 5.3.1.9). Catalysed by glucose-6-phosphate isomerase: pgi (CKL_3491).
(3) D-Fructose 6-phosphate => D-Fructose 1,6-bisphosphate. ATP + D-Fructose 6-phosphate <=> ADP + D-Fructose 1,6-bisphosphate (R00756, EC 2.7.1.11). Catalysed by 6-phosphofructokinase 1: pfk1 (CKL_3559).
(4) D-Fructose 1,6-bisphosphate <=> Glycerone phosphate + D-Glyceraldehyde 3-phosphate (R01068, EC 4.1.2.13). Catalysed by fructose-bisphosphate aldolase, class II: fba (CKL_3599).
(5) Glycerone phosphate <=> D-Glyceraldehyde 3-phosphate. D-Glyceraldehyde 3-phosphate <=> Glycerone phosphate (R01015, EC 5.3.1.1). Catalysed by triosephosphate isomerase (TIM): CKL_3380.
(6) D-Glyceraldehyde 3-phosphate <=> 3-Phospho-D-glyceroyl phosphate. D-Glyceraldehyde 3-phosphate + Orthophosphate + NAD+ <=> 3-Phospho-D-glyceroyl phosphate + NADH + H+ (R01061, EC 1.2.1.12, 1.2.1.59). Catalysed by glyceraldehyde 3-phosphate dehydrogenase (phosphorylating): CKL_3382; glyceraldehyde-3-phosphate dehydrogenase (NAD(P)+) (phosphorylating): gap (CKL_1457). Alternatively: D-Glyceraldehyde 3-phosphate + Orthophosphate + NADP+ <=> 3-Phospho-D-glyceroyl phosphate + NADPH + H+ (R01063, EC 1.2.1.59). Catalysed by glyceraldehyde-3-phosphate dehydrogenase (NAD(P)+) (phosphorylating): gap.
(7) 3-Phospho-D-glyceroyl phosphate <=> 3-Phospho-D-glycerate. ATP + 3-Phospho-D-glycerate <=> ADP + 3-Phospho-D-glyceroyl phosphate (R01512, EC 2.7.2.3). Catalysed by phosphoglycerate kinase: CKL_3381.
(8) 3-Phospho-D-glycerate <=> 2-Phospho-D-glycerate. 2-Phospho-D-glycerate <=> 3-Phospho-D-glycerate (R01518, EC 5.4.2.12). Catalysed by 2,3-bisphosphoglycerate-independent phosphoglycerate mutase: CKL_3379.
(9) 2-Phospho-D-glycerate <=> Phosphoenolpyruvate. 2-Phospho-D-glycerate <=> Phosphoenolpyruvate + H2O (R00658, EC 4.2.1.11). Catalysed by enolase 1/2/3: CKL_3378.
(10) Phosphoenolpyruvate => Pyruvate. ATP + Pyruvate <=> ADP + Phosphoenolpyruvate (R00200, EC 2.7.1.40). Catalysed by pyruvate kinase: pyk (CKL_3558).

Reaction sequence 2
(1) D-Fructose 6-phosphate + D-Glyceraldehyde 3-phosphate <=> D-Erythrose 4-phosphate + D-Xylulose 5-phosphate (R01067, EC 2.2.1.1). Catalysed by transketolase: tktB (CKL_3577), tktA (CKL_3578).
(2) D-Erythrose 4-phosphate + D-Fructose 6-phosphate <=> Sedoheptulose 7-phosphate + D-Glyceraldehyde 3-phosphate. Sedoheptulose 7-phosphate + D-Glyceraldehyde 3-phosphate <=> D-Erythrose 4-phosphate + D-Fructose 6-phosphate (R08575, EC 2.2.1.2). Catalysed by transaldolase: tal (CKL_0998).
(3) Sedoheptulose 7-phosphate + D-Glyceraldehyde 3-phosphate <=> D-Ribose 5-phosphate + D-Xylulose 5-phosphate (R01641, EC 2.2.1.1). Catalysed by transketolase: tktB, tktA.
(4) D-Xylulose 5-phosphate <=> D-Ribulose 5-phosphate. D-Ribulose 5-phosphate <=> D-Xylulose 5-phosphate (R01529, EC 5.1.3.1). Catalysed by ribulose-phosphate 3-epimerase: CKL_1377.
(5) D-Ribulose 5-phosphate <=> D-Ribose 5-phosphate. D-Ribose 5-phosphate <=> D-Ribulose 5-phosphate (R01056, EC 5.3.1.6). Catalysed by ribose 5-phosphate isomerase B: CKL_3703.

Reaction sequence 3
(1) Glycine + Lipoylprotein <=> [Protein]-S8-aminomethyldihydrolipoyllysine + CO2 (R03425, EC 1.4.4.2). Catalysed by glycine cleavage system P protein (glycine dehydrogenase) subunit 1: gcvPA (CKL_1772); glycine cleavage system P protein (glycine dehydrogenase) subunit 2: gcvPB (CKL_1771).
(2) [Protein]-S8-aminomethyldihydrolipoyllysine + Tetrahydrofolate <=> Dihydrolipoylprotein + 5,10-Methylenetetrahydrofolate + Ammonia (R04125, EC 2.1.2.10). Catalysed by glycine cleavage system T protein (aminomethyltransferase): gcvT (CKL_1774).
(3) Dihydrolipoylprotein => Lipoylprotein. Dihydrolipoylprotein + NAD+ <=> Lipoylprotein + NADH + H+ (R03815, EC 1.8.1.4). Catalysed by dihydrolipoyl dehydrogenase: bfmBC (CKL_1769), lpdA (CKL_2268).
(4) From the substrate of step 2: Glycine + Tetrahydrofolate => Ammonia + 5,10-Methylenetetrahydrofolate. Glycine + Tetrahydrofolate + NAD+ <=> 5,10-Methylenetetrahydrofolate + Ammonia + CO2 + NADH + H+ (R01221, EC 1.4.1.27). Catalysed by glycine cleavage system P protein (glycine dehydrogenase) subunit 1: gcvPA; glycine cleavage system P protein (glycine dehydrogenase) subunit 2: gcvPB; dihydrolipoyl dehydrogenase: bfmBC, lpdA; glycine cleavage system T protein (aminomethyltransferase): gcvT; glycine cleavage system H protein: gcvH (CKL_1773).

Reaction sequence 4
(1) Oxaloacetate + Acetyl-CoA <=> Citrate. Citrate + CoA <=> Acetyl-CoA + H2O + Oxaloacetate (R00351, EC 2.3.3.1, 2.3.3.3, 2.3.3.5). Catalysed by citrate synthase: CKL_0044; citrate (Re)-synthase: CKL_0973.
(2) Citrate => Isocitrate. Citrate <=> cis-Aconitate + H2O (R01325, EC 4.2.1.3). Catalysed by aconitate hydratase: CKL_0974. Then: Isocitrate <=> cis-Aconitate + H2O (R01900, EC 4.2.1.3). Catalysed by aconitate hydratase: CKL_0974. Alternatively: Citrate <=> Isocitrate (R01324, EC 4.2.1.3). Catalysed by aconitate hydratase: CKL_0974.
(3) Isocitrate => 2-Oxoglutarate. Isocitrate + NADP+ <=> Oxalosuccinate + NADPH + H+ (R01899, EC 1.1.1.42). Catalysed by isocitrate dehydrogenase: idh (CKL_0546). Then: Oxalosuccinate <=> 2-Oxoglutarate + CO2 (R00268, EC 1.1.1.42). Catalysed by isocitrate dehydrogenase: idh. Alternatively: Isocitrate + NADP+ <=> 2-Oxoglutarate + CO2 + NADPH + H+ (R00267, EC 1.1.1.42). Catalysed by isocitrate dehydrogenase: idh.

Reaction sequence 5 (genes listed for only part of it)
(1) Pyruvate + Thiamin diphosphate => 2-(alpha-Hydroxyethyl)thiamine diphosphate. Reaction R00014. No gene is listed for this step.
(2) 2-(alpha-Hydroxyethyl)thiamine diphosphate + Enzyme N6-(lipoyl)lysine => [Dihydrolipoyllysine-residue acetyltransferase] S-acetyldihydrolipoyllysine + Thiamin diphosphate. Reaction R03270. No gene is listed for this step.
(3) [Dihydrolipoyllysine-residue acetyltransferase] S-acetyldihydrolipoyllysine => Acetyl-CoA + Enzyme N6-(dihydrolipoyl)lysine. Acetyl-CoA + Enzyme N6-(dihydrolipoyl)lysine <=> CoA + [Dihydrolipoyllysine-residue acetyltransferase] S-acetyldihydrolipoyllysine (R02569, EC 2.3.1.12). Catalysed by pyruvate dehydrogenase E2 component (dihydrolipoyllysine-residue acetyltransferase): pdhC (CKL_2269).
* Alternative to steps 1-3: Pyruvate => Acetyl-CoA. Pyruvate + CoA + NAD+ <=> Acetyl-CoA + CO2 + NADH + H+ (R00209, EC 1.2.1.104). Catalysed by dihydrolipoyl dehydrogenase: bfmBC, lpdA; pyruvate dehydrogenase E2 component (dihydrolipoyllysine-residue acetyltransferase): pdhC. Alternatively: 2 Reduced ferredoxin + Acetyl-CoA + CO2 + 2 H+ <=> 2 Oxidized ferredoxin + Pyruvate + CoA (R01196, EC 1.2.7.1). Catalysed by pyruvate ferredoxin oxidoreductase alpha subunit: porA (CKL_2997); pyruvate ferredoxin oxidoreductase beta subunit: porB (CKL_2996); pyruvate ferredoxin oxidoreductase delta subunit: porD (CKL_2998); pyruvate ferredoxin oxidoreductase gamma subunit: porC (CKL_2999); pyruvate-ferredoxin/flavodoxin oxidoreductase: CKL_2138, CKL_3337. Alternatively: Pyruvate + CoA + Oxidized flavodoxin <=> Acetyl-CoA + CO2 + Reduced flavodoxin (R10866, EC 1.2.8.1). Catalysed by pyruvate-ferredoxin/flavodoxin oxidoreductase: CKL_2138, CKL_3337.
(4) Enzyme N6-(dihydrolipoyl)lysine => Enzyme N6-(lipoyl)lysine. Enzyme N6-(dihydrolipoyl)lysine + NAD+ <=> Enzyme N6-(lipoyl)lysine + NADH + H+ (R07618, EC 1.8.1.4). Catalysed by dihydrolipoyl dehydrogenase: bfmBC, lpdA.

Reaction sequence 6
(1) L-Serine => O-Acetyl-L-serine. L-Serine + Acetyl-CoA <=> O-Acetyl-L-serine + CoA (R00586, EC 2.3.1.30). Catalysed by serine O-acetyltransferase: CKL_3412.
(2) O-Acetyl-L-serine + Hydrogen sulfide => L-Cysteine. O-Acetyl-L-serine + Hydrogen sulfide <=> L-Cysteine + Acetate (R00897, EC 2.5.1.47). Catalysed by cysteine synthase: cysK (CKL_1003), CKL_3413.

Reaction sequence 7
(1) Acetyl-CoA <=> Acetyl phosphate. Acetyl-CoA + Orthophosphate <=> CoA + Acetyl phosphate (R00230, EC 2.3.1.8). Catalysed by phosphate acetyltransferase: pta (CKL_1390); putative phosphotransacetylase: CKL_0846.
(2) Acetyl phosphate <=> Acetate. ATP + Acetate <=> ADP + Acetyl phosphate (R00315, EC 2.7.2.1). Catalysed by acetate kinase: ackA (CKL_1391).

Reaction sequence 8 (genes listed for only part of it)
(1) Acetyl-CoA + Oxaloacetate <=> Citrate. Reaction R00351 (CKL_0044, CKL_0973), as in step 1 of reaction sequence 4.
(2) Citrate => Isocitrate. Reaction R01325 (CKL_0974), as in step 2 of reaction sequence 4. Then: Reaction R01900 (CKL_0974), as in step 2 of reaction sequence 4. Alternatively: Reaction R01324 (CKL_0974), as in step 2 of reaction sequence 4.
(3) Isocitrate => 2-Oxoglutarate. Reaction R01899 (idh), as in step 3 of reaction sequence 4. Then: Reaction R00268 (idh), as in step 3 of reaction sequence 4. Alternatively: Reaction R00267 (idh), as in step 3 of reaction sequence 4.
(4) 2-Oxoglutarate + Enzyme N6-(lipoyl)lysine => [Dihydrolipoyllysine-residue succinyltransferase] S-succinyldihydrolipoyllysine. Reaction R00621 then R03316 or R01700. No gene is listed for this step.
(5) [Dihydrolipoyllysine-residue succinyltransferase] S-succinyldihydrolipoyllysine => Succinyl-CoA + Enzyme N6-(dihydrolipoyl)lysine. Reaction R02570. No gene is listed for this step.
(6) Enzyme N6-(dihydrolipoyl)lysine => Enzyme N6-(lipoyl)lysine. Reaction R07618 (bfmBC, lpdA), as in step 4 of reaction sequence 5.
(7) Succinyl-CoA <=> Succinate. Succinyl-CoA + Acetate <=> Acetyl-CoA + Succinate (R10343, EC 2.8.3.18). Catalysed by succinyl-CoA:acetate CoA-transferase: cat1 (CKL_3016).
(8) Succinate <=> Fumarate. Quinone + Succinate <=> Hydroquinone + Fumarate (R02164, EC 1.3.5.1). Catalysed by succinate dehydrogenase iron-sulfur subunit: CKL_0774.
(9) Fumarate <=> (S)-Malate. (S)-Malate <=> Fumarate + H2O (R01082, EC 4.2.1.2). Catalysed by fumarate hydratase subunit alpha: fumA (CKL_0303); fumarate hydratase subunit beta: fumB (CKL_0304).
(10) (S)-Malate => Oxaloacetate. Reaction R00342 or R00361. No gene is listed for this step.

Further reactions
* Acetyl-CoA => Malonyl-CoA. ATP + Acetyl-CoA + HCO3- <=> ADP + Orthophosphate + Malonyl-CoA (R00742, EC 6.4.1.2). Catalysed by acetyl-CoA carboxylase, biotin carboxylase subunit: accC (CKL_0110); acetyl-CoA carboxylase carboxyl transferase subunit alpha: accA (CKL_0112); acetyl-CoA carboxylase carboxyl transferase subunit beta: accD (CKL_0111); acetyl-CoA carboxylase biotin carboxyl carrier protein: accB (CKL_0108).
* Succinyl-CoA => Succinate semialdehyde. Succinyl-CoA + NADPH + H+ <=> Succinate semialdehyde + NADP+ + CoA (R09280, EC 1.2.1.76). Catalysed by succinate-semialdehyde dehydrogenase: sucD (CKL_3015).
* 4-Hydroxybutyryl-CoA <=> Crotonoyl-CoA. 4-Hydroxybutyryl-CoA <=> Crotonoyl-CoA + H2O (R10782, EC 4.2.1.120). Catalysed by 4-hydroxybutyryl-CoA dehydratase / vinylacetyl-CoA-Delta-isomerase: abfD (CKL_3020).
* Crotonoyl-CoA <=> (S)-3-Hydroxybutanoyl-CoA. (S)-3-Hydroxybutanoyl-CoA <=> Crotonoyl-CoA + H2O (R03026, EC 4.2.1.150). Catalysed by short-chain-enoyl-CoA hydratase: crt1 (CKL_0454), crt2 (CKL_2527).
* Acetoacetyl-CoA <=> Acetyl-CoA. 2 Acetyl-CoA <=> CoA + Acetoacetyl-CoA (R00238, EC 2.3.1.9). Catalysed by acetyl-CoA C-acetyltransferase: thlA1 (CKL_3696), thlA2 (CKL_3697), thlA3 (CKL_3698).
* (R)-3-Hydroxybutanoyl-CoA <=> Crotonoyl-CoA. (R)-3-Hydroxybutanoyl-CoA <=> Crotonoyl-CoA + H2O (R03027, EC 4.2.1.55). Catalysed by 3-hydroxybutyryl-CoA dehydratase: CKL_3022.
* D-Erythrose 4-phosphate + Glycerone phosphate => Sedoheptulose 1,7-bisphosphate. Sedoheptulose 1,7-bisphosphate <=> Glycerone phosphate + D-Erythrose 4-phosphate (R01829, EC 4.1.2.13). Catalysed by fructose-bisphosphate aldolase, class II: fba.
* Pyruvate => Phosphoenolpyruvate. ATP + Pyruvate + Orthophosphate <=> AMP + Phosphoenolpyruvate + Diphosphate (R00206, EC 2.7.9.1). Catalysed by pyruvate, orthophosphate dikinase: ppdK (CKL_0920).
* Pyruvate => Oxaloacetate. ATP + Pyruvate + HCO3- <=> ADP + Orthophosphate + Oxaloacetate (R00344, EC 6.4.1.1). Catalysed by pyruvate carboxylase: pyc (CKL_0447).
* Glycine => L-Serine. 5,10-Methylenetetrahydrofolate + Glycine + H2O <=> Tetrahydrofolate + L-Serine (R00945, EC 2.1.2.1). Catalysed by glycine hydroxymethyltransferase: glyA (CKL_1284).
* (S)-Malate <=> Pyruvate. (S)-Malate + NAD+ <=> Pyruvate + CO2 + NADH + H+ (R00214, EC 1.1.1.38). Catalysed by malate dehydrogenase (oxaloacetate-decarboxylating): maeB (CKL_2408).
* CO2 <=> CO. CO + H2O + 2 Oxidized ferredoxin <=> CO2 + 2 Reduced ferredoxin + 2 H+ (R07157, EC 1.2.7.4). Catalysed by anaerobic carbon-monoxide dehydrogenase catalytic subunit: CKL_2148.
* CO2 => Formate. CO2 + Hydrogen <=> Formate (R12754, EC 1.17.98.5, 1.17.98.-). Catalysed by iron hydrogenase HydA2: CKL_0841; FeS-containing electron transfer protein: CKL_0840.
* Formate + Tetrahydrofolate => 10-Formyltetrahydrofolate. Tetrahydrofolate + Formate + ATP <=> ADP + Orthophosphate + 10-Formyltetrahydrofolate (R00943, EC 6.3.4.3). Catalysed by formate--tetrahydrofolate ligase: fhs (CKL_0440).
* 10-Formyltetrahydrofolate => 5,10-Methenyltetrahydrofolate. 5,10-Methenyltetrahydrofolate + H2O <=> 10-Formyltetrahydrofolate + H+ (R01655, EC 3.5.4.9). Catalysed by methylenetetrahydrofolate dehydrogenase (NADP+) / methenyltetrahydrofolate cyclohydrolase: folD (CKL_0442); methenyltetrahydrofolate cyclohydrolase: fchA (CKL_0441).
* 5,10-Methenyltetrahydrofolate => 5,10-Methylenetetrahydrofolate. 5,10-Methylenetetrahydrofolate + NADP+ <=> 5,10-Methenyltetrahydrofolate + NADPH (R01220, EC 1.5.1.5). Catalysed by methylenetetrahydrofolate dehydrogenase (NADP+) / methenyltetrahydrofolate cyclohydrolase: folD.
* Propanoyl-CoA => Propenoyl-CoA. Electron-transferring flavoprotein + Propanoyl-CoA <=> Reduced electron-transferring flavoprotein + Propenoyl-CoA (R04432, EC 1.3.8.1). Catalysed by butyryl-CoA dehydrogenase: bcd (CKL_0455).
* Oxaloacetate => Phosphoenolpyruvate. ATP + Oxaloacetate <=> ADP + Phosphoenolpyruvate + CO2 (R00341, EC 4.1.1.49). Catalysed by phosphoenolpyruvate carboxykinase (ATP): pck (CKL_2699).
* 3-Phospho-D-glycerate => 3-Phosphonooxypyruvate. 3-Phospho-D-glycerate + NAD+ <=> 3-Phosphonooxypyruvate + NADH + H+ (R01513, EC 1.1.1.95). Catalysed by D-3-phosphoglycerate dehydrogenase / 2-oxoglutarate reductase: serA (CKL_0436), CKL_2063, CKL_3816.
* D-Ribose 5-phosphate <=> 5-Phospho-alpha-D-ribose 1-diphosphate. ATP + D-Ribose 5-phosphate <=> AMP + 5-Phospho-alpha-D-ribose 1-diphosphate (R01049, EC 2.7.6.1). Catalysed by ribose-phosphate pyrophosphokinase: prs (CKL_0147).
* L-Glutamate => L-threo-3-Methylaspartate. L-threo-3-Methylaspartate <=> L-Glutamate (R00262, EC 5.4.99.1). Catalysed by methylaspartate mutase epsilon subunit: mutE (CKL_0302).
* (Z)-But-2-ene-1,2,3-tricarboxylate <=> (2S,3R)-3-Hydroxybutane-1,2,3-tricarboxylate. (2S,3R)-3-Hydroxybutane-1,2,3-tricarboxylate <=> (Z)-But-2-ene-1,2,3-tricarboxylate + H2O (R04425, EC 4.2.1.99). Catalysed by aconitate hydratase A / 2-methylisocitrate dehydratase: CKL_0974.
* Succinate semialdehyde <=> 4-Hydroxybutanoic acid. 4-Hydroxybutanoic acid + NAD+ <=> Succinate semialdehyde + NADH + H+ (R01644, EC 1.1.1.61). Catalysed by 4-hydroxybutyrate dehydrogenase: 4hbD (CKL_3014).
* 4-Hydroxybutanoic acid <=> 4-Hydroxybutyryl-CoA. 4-Hydroxybutanoic acid + Acetyl-CoA <=> 4-Hydroxybutyryl-CoA + Acetate (R05336, EC 2.8.3.-). Catalysed by 4-hydroxybutyrate CoA-transferase: cat2 (CKL_3018), cat3 (CKL_3595).
* Butanoyl-CoA => Crotonoyl-CoA. Butanoyl-CoA + FAD <=> FADH2 + Crotonoyl-CoA (R01175, EC 1.3.8.1). Catalysed by butyryl-CoA dehydrogenase: bcd.
* (S)-3-Hydroxybutanoyl-CoA <=> Acetoacetyl-CoA. (S)-3-Hydroxybutanoyl-CoA + NADP+ <=> Acetoacetyl-CoA + NADPH + H+ (R01976, EC 1.1.1.157). Catalysed by 3-hydroxybutyryl-CoA dehydrogenase: hbd1 (CKL_0458).
* 2-Oxoglutarate => Succinyl-CoA. 2-Oxoglutarate + CoA + NAD+ <=> Succinyl-CoA + CO2 + NADH + H+ (R08549, EC 1.2.1.105). Catalysed by dihydrolipoyl dehydrogenase: bfmBC, lpdA.
* alpha-D-Glucose 6-phosphate <=> beta-D-Fructose 6-phosphate (R02740, EC 5.3.1.9). Catalysed by glucose-6-phosphate isomerase: pgi.
* L-Serine => Ammonia + Pyruvate. L-Serine <=> Pyruvate + Ammonia (R00220, EC 4.3.1.17, 4.3.1.19). Catalysed by L-serine dehydratase: sdhB (CKL_0700), sdhA (CKL_0701); threonine dehydratase: ilvE1 (CKL_0426).

This pathway is Carbon metabolism - Clostridium kluyveri DSM 555.
KEGG pathway ckl01200
Class: Pathway map

Carbon metabolism is the most basic aspect of life. This map presents an overall view of central carbon metabolism, where the number of carbons is shown for each compound denoted by a circle, excluding a cofactor (CoA, CoM, THF, or THMPT) that is replaced by an asterisk. The map contains carbon utilization pathways of glycolysis (map00010), pentose phosphate pathway (map00030), and citrate cycle (map00020), and six known carbon fixation pathways (map00710 and map00720) as well as some pathways of methane metabolism (map00680). The six carbon fixation pathways are: (1) reductive pentose phosphate cycle (Calvin cycle) in plants and cyanobacteria that perform oxygenic photosynthesis, (2) reductive citrate cycle in photosynthetic green sulfur bacteria and some chemolithoautotrophs, (3) 3-hydroxypropionate bi-cycle in photosynthetic green nonsulfur bacteria, two variants of 4-hydroxybutyrate pathways in Crenarchaeota called (4) hydroxypropionate-hydroxybutyrate cycle and (5) dicarboxylate-hydroxybutyrate cycle, and (6) reductive acetyl-CoA pathway in methanogenic bacteria.

Modules complete in this genome
* Cysteine biosynthesis, serine => cysteine (M00021)
* Citrate cycle, first carbon oxidation, oxaloacetate => 2-oxoglutarate (M00010)
* Glycolysis, core module involving three-carbon compounds (M00002)
* PRPP biosynthesis, ribose-5P => PRPP (M00005)
* Glycolysis (Embden-Meyerhof pathway), glucose => pyruvate (M00001)
* Pentose phosphate pathway, non-oxidative phase, fructose-6P => ribose-5P (M00007)
* Glycine cleavage system (M00621)
* Phosphate acetyltransferase-acetate kinase pathway, acetyl-CoA => acetate (M00579)
* Pyruvate oxidation, pyruvate => acetyl-CoA (M00307)
